One subsystem of Lactobacillus_coryniformis_subsp_coryniformis_CECT_5711 (opencobra/cobratoolbox), a genome-scale metabolic model of Loigolactobacillus coryniformis: 10 reactions and 19 genes.

reaction | equation | compartment | EC | gene rule | PMID
S Propane 1 2 diol dehydratase | (S)-propane-1,2-diol → Water + Propanal | cytosol | - | g.25201.CDS.805 or g.25201.CDS.610 or g.25201.CDS.639 | -
2-Hydroxybutyrate:NAD+ Oxidoreductase | 2-Hydroxybutyrate + Nicotinamide adenine dinucleotide ⇌ 2-Oxobutanoate + proton + Nicotinamide adenine dinucleotide - reduced | cytosol | 1.1.1.27 | g.25201.CDS.2286 or g.25201.CDS.2593 or g.25201.CDS.2237 or g.25201.CDS.2346 | -
2-Oxobutanoate formate lyase | 2-Oxobutanoate + Coenzyme A → Formate + Propanoyl-CoA | cytosol | 2.3.1, 2.3.1.54 | g.25201.CDS.1826 or g.25201.CDS.428 | -
Phosphate acetyltransferase | hydrogenphosphate + Propanoyl-CoA → Coenzyme A + Propanoyl phosphate | cytosol | 2.3.1.222, 2.3.1.8 | g.25201.CDS.862 | -
Propionate kinase | ADP + Propanoyl phosphate ⇌ ATP + propionate | cytosol | 2.7.2.15 | g.25201.CDS.676 or g.25201.CDS.2268 or g.25201.CDS.1855 or g.25201.CDS.6 | -
S 2 Methyl 3 oxopropanoyl CoA pyruvate carboxyltransferase | (S)-methylmalonyl-CoA(5-) + pyruvate ⇌ Oxaloacetate + Propanoyl-CoA | cytosol | - | g.25201.CDS.1119 | -
Malonyl CoA pyruvate carboxytransferase | Malonyl-CoA + pyruvate ⇌ Acetyl-CoA + Oxaloacetate | cytosol | - | g.25201.CDS.1119 | -
Acetoacetyl Coenzyme A:Acetate Coa-Transferase | acetoacetate + ATP + Coenzyme A → Acetoacetyl-CoA + AMP + Diphosphate | cytosol | 6.2.1.16 | unknown gene and (g.25201.CDS.1216 or g.25201.CDS.2610) | -
(S)-Methylmalonyl-CoA hydrolase | Water + (S)-methylmalonyl-CoA(5-) → Methylmalonate + Coenzyme A + proton | cytosol | - | g.25201.CDS.1698 | -
3-Oxopropanoate:NADP+ oxidoreductase (decarboxylating, CoA-acetylating) | Coenzyme A + 3-oxopropanoate + Nicotinamide adenine dinucleotide phosphate ⇌ proton + Malonyl-CoA + Nicotinamide adenine dinucleotide phosphate - reduced | cytosol | - | g.25201.CDS.2193 | -

Subsystem: Propanoate metabolism